One subsystem of faecalibacterium_taiwanense (brovolia/bacmodel), a genome-scale metabolic model of Faecalibacterium taiwanense: 13 reactions and 7 genes.
The model file names no subsystems; reactions are grouped by the subsystem or pathway that their identifiers have in BiGG, VMH, KEGG or MetaCyc, so a group may be only a fragment of its pathway.

reaction | equation | compartment | EC | gene rule | PMID
Alcohol dehydrogenase (butanol) NADP depnedent | Butanol + NADP+ -> Butanal + H+ + NADPH | cytosol | 1.1.1.-, 1.1.1.1, 1.1.1.188, 1.1.1.2, 1.1.1.21 | - | -
Butanol synthase | Butanal + H+ + NADH <-> 1-Butanol + NAD+ | cytosol | 1.1.1.- | - | -
Butanol synthase (NADPH) | Butanal + H+ + NADPH -> 1-Butanol + NADP+ | cytosol | 1.1.1.-, 1.1.1.1, 1.1.1.188, 1.1.1.2, 1.1.1.21 | DHCEFBOC_01381 | -
3-HYDROXYBUTYRATE-DEHYDROGENASE-RXN | (R)-3-Hydroxybutanoate + NAD+ <-> Acetoacetate + H+ + NADH | cytosol | 1.1.1.30 | DHCEFBOC_01790 | -
Butyrate kinase | ATP + Butyrate (n-C4:0) <-> ADP + Butanoyl phosphate | cytosol | 2.7.2.7 | - | -
Phosphate butyryltransferase | Butanoyl-CoA + Phosphate <-> Butanoyl phosphate + CoA | cytosol | 2.3.1.19 | DHCEFBOC_01082 | -
3-Hydroxybutanoyl-CoA:NADP+ oxidoreductase | Acetoacetyl-CoA + H+ + NADPH <-> (S)-3-Hydroxybutanoyl-CoA + NADP+ | cytosol | 1.1.1.157, 1.1.1.35 | DHCEFBOC_00714 | -
HCO3 equilibration reaction | CO2 + H2O <-> H+ + Bicarbonate | cytosol | 4.2.1.1 | DHCEFBOC_02329 (can also be spontaneous) | -
T2ECR | Crotonoyl-CoA + H+ + NADPH -> Butanoyl-CoA + NADP+ | cytosol | - | DHCEFBOC_00715 | -
ACTD_1 | Diacetyl + NADH + H+ -> R Acetoin + NAD+ | cytosol | - | DHCEFBOC_00584 | -
Acetoin dehydrogenase | R Acetoin + NADP+ -> Diacetyl + H+ + NADPH | cytosol | - | - | -
SAOR | Diacetyl + NADH + H+ -> S-acetoin + NAD+ | cytosol | - | DHCEFBOC_00584 | -
ARSR | R Acetoin <-> S-acetoin | cytosol | - | - | -

Subsystem: Butanoate metabolism